Drug metabolism in Homo sapiens (part 1 of 4)
Subsystem of blankName (saracardoso/Metabolic_Models), a genome-scale metabolic model of Homo sapiens. It holds 572 reactions and 55 genes.

1. uptake of 1-OH-midazolam-glucuronide into hepatocytes (MAR12336)
   1'-OH-midazolam-glucuronide [extracellular] => 1'-OH-midazolam-glucuronide [cytosol]
   Evidence: PMID 17498391 Closed in the default model.

2. beta oxidation of 3-S-hydroxy-pravastatin-CoA to tatranor-CoA derivative in hepatocytes, mitochondria (MAR12371), EC 1.3.99.-, 4.2.1.17, 1.1.1.211, 2.3.1.16
   2 CoA + 2 FAD + 2 H2O + 2 NAD+ + 3'-S-hydroxy-pravastatin-CoA => 2 acetyl-CoA + 2 FADH2 + 2 H+ + 2 NADH + O2 + 3'-S-hydroxy-pravastatin-tetranor-CoA  (mitochondria)
   Genes: ACADVL or HADHA or HADHB
   Evidence: PMID 1680649

3. 3HPVSTETCOAitm (MAR12897)
   3'-S-hydroxy-pravastatin-tetranor-CoA [mitochondria] <=> 3'-S-hydroxy-pravastatin-tetranor-CoA [cytosol]

4. 3HPVSTEThc (MAR12992)
   H2O + 3'-S-hydroxy-pravastatin-tetranor-CoA => CoA + H+ + 3'-S-hydroxy-pravastatin-tetranor  (cytosol)

5. efflux of 3-S-hydroxy-pravastatin-tetranor into bile (MAR12373)
   ATP [cytosol] + H2O [cytosol] + 3'-S-hydroxy-pravastatin-tetranor [cytosol] => ADP [cytosol] + H+ [cytosol] + Pi [cytosol] + 3'-S-hydroxy-pravastatin-tetranor [extracellular]
   Genes: ABCC2 or ABCB11 or ABCG2
   Evidence: PMID 16714062, 17177112 Closed in the default model.

6. exit of 3-S-hydroxy-pravastatin-tetranor into hepatic vein (MAR12374)
   3'-S-hydroxy-pravastatin-tetranor [cytosol] <=> 3'-S-hydroxy-pravastatin-tetranor [extracellular]
   Evidence: PMID 1680649, 11192473, 9804052, 16714062, 18563955

7. formation of 3-methoxy-acetaminophen in hepatocytes (MAR12386)
   SAM + 3-hydroxy-acetaminophen => H+ + SAH + 3-methoxy-acetaminophen  (cytosol)
   Evidence: PMID 6705983, 3936286, 12418493 Closed in the default model.

8. sulphation of 3-methoxy-acetaminophen in hepatocytes (MAR12836)
   PAPS + SAH + 3-methoxy-acetaminophen => PAP + SAM + sulphate-conjugate-3-methoxy-acetaminophen  (cytosol)
   Evidence: PMID 1026559, 11215692 Closed in the default model.

9. efflux of sulphate-conjugate-3-methoxy-acetaminophen into hepatic vein (MAR12837)
   ATP [cytosol] + H2O [cytosol] + sulphate-conjugate-3-methoxy-acetaminophen [cytosol] => ADP [cytosol] + H+ [cytosol] + Pi [cytosol] + sulphate-conjugate-3-methoxy-acetaminophen [extracellular]
   Evidence: PMID 1026559, 11215692 Closed in the default model.

10. 3MEACMPitr (MAR12901)
   3-methoxy-acetaminophen [cytosol] => 3-methoxy-acetaminophen [endoplasmic reticulum] Closed in the default model.

11. glucuronidation of 3-methoxy-acetaminophen in hepatocytes (MAR12728), EC 2.4.1.17
   SAH + UDP-glucuronate + 3-methoxy-acetaminophen => SAM + UDP + glucuronide-conjugate of 3-methoxy-acetaminophen  (endoplasmic reticulum)
   Genes: UGT1A6 or UGT1A9 or UGT1A1
   Evidence: PMID 1026559, 11215692 Closed in the default model.

12. efflux of 3-OH-acetaminophen into hepatic vein (MAR12388)
   ATP [cytosol] + H2O [cytosol] + 3-hydroxy-acetaminophen [cytosol] => ADP [cytosol] + H+ [cytosol] + Pi [cytosol] + 3-hydroxy-acetaminophen [extracellular]
   Evidence: PMID 1026559, 11215692 Closed in the default model.

13. oxidation of 3-alpha-iso-pravastatin to 5,6-epoxy-3-alpha-iso-pravastatin in hepatocytes (MAR12409), EC 1.14.13.-
   H+ + NADPH + O2 + 3-alpha-iso-pravastatin => H2O + NADP+ + 5,6-epoxy-3-alpha-iso-pravastatin  (endoplasmic reticulum)
   Genes: CYP3A4
   Evidence: PMID 9929499, 1680649, 9804052, 11192474 Closed in the default model.

14. 56EPPVSitr (MAR12909)
   5,6-epoxy-3-alpha-iso-pravastatin [endoplasmic reticulum] => 5,6-epoxy-3-alpha-iso-pravastatin [cytosol] Closed in the default model.

15. efflux of 5,6-epoxy-3-alpha-iso-pravastatin into bile (MAR12410)
   ATP [cytosol] + H2O [cytosol] + 5,6-epoxy-3-alpha-iso-pravastatin [cytosol] => ADP [cytosol] + H+ [cytosol] + Pi [cytosol] + 5,6-epoxy-3-alpha-iso-pravastatin [extracellular]
   Genes: ABCC2 or ABCB11 or ABCG2
   Evidence: PMID 16714062, 17177112 Closed in the default model.

16. exit of 5,6-epoxy-3-alpha-iso-pravastatin into hepatic vein (MAR12411)
   5,6-epoxy-3-alpha-iso-pravastatin [cytosol] => 5,6-epoxy-3-alpha-iso-pravastatin [extracellular]
   Evidence: PMID 1680649, 11192473, 9804052, 16714062, 18563955 Closed in the default model.

17. exit of 5-hydroxy-fluvastatin-glucuronide into hepatic vein for excretion in urine (MAR12413)
   5-hydroxy-fluvastatin-glucuronide [cytosol] => 5-hydroxy-fluvastatin-glucuronide [extracellular]
   Evidence: PMID 8104114, 11368292 Closed in the default model.

18. conversion of 6-beta-carboxy simvastatin lactone to acid form (MAR12425), EC 3.1.1.2
   H2O + 6'-beta-carboxy-simvastatin-lactone form => H+ + 6'-beta-carboxy-simvastatin-acid form  (cytosol)
   Genes: PON3
   Evidence: PMID 1976071, 9321523 Closed in the default model.

19. efflux of 6-beta-carboxy-simvastatin-acid form into bile (MAR12426)
   ATP [cytosol] + H2O [cytosol] + 6'-beta-carboxy-simvastatin-acid form [cytosol] => ADP [cytosol] + H+ [cytosol] + Pi [cytosol] + 6'-beta-carboxy-simvastatin-acid form [extracellular] Closed in the default model.

20. uptake of 6-beta-hydroxy-lovastatin by hepatocytes (MAR12433)
   6'-beta-hydroxy-lovastatin lactone form [extracellular] => 6'-beta-hydroxy-lovastatin lactone form [cytosol]
   Evidence: PMID 16714062, 19785645 Closed in the default model.

21. conversion of lactone form of 6-beta-hydroxy-lovastatin to acid form (MAR12432), EC 3.1.1.2
   H2O + 6'-beta-hydroxy-lovastatin lactone form => H+ + 6'-beta-hydroxy-lovastatin-acid form  (cytosol)
   Genes: PON3
   Evidence: PMID 7905377 Closed in the default model.

22. acid catalyzed rearrangement of 6-beta-hydroxy-lovastatin-acid form (MAR12753)
   6'-beta-hydroxy-lovastatin-acid form => 3'-hydroxy-iso-delta-4',5'-hydroxy acid form of lovastatin  (cytosol)
   Evidence: PMID 7905377 Closed in the default model.

23. release of 3-hydroxy-iso-delta-4,5-hydroxy acid form of lovastatin into bile (MAR12754)
   ATP [cytosol] + H2O [cytosol] + 3'-hydroxy-iso-delta-4',5'-hydroxy acid form of lovastatin [cytosol] => ADP [cytosol] + H+ [cytosol] + Pi [cytosol] + 3'-hydroxy-iso-delta-4',5'-hydroxy acid form of lovastatin [extracellular]
   Genes: ABCB1 Closed in the default model.

24. conversion of 6-beta-hydroxy-methyl simvastatin lactone to acid form (MAR12434), EC 3.1.1.2
   H2O + 6'-beta-hydroxy-methyl-simvastatin-lactone form => H+ + 6'-beta-hydroxy-methyl-simvastatin-acid form  (cytosol)
   Genes: PON3
   Evidence: PMID 1976071, 9321523 Closed in the default model.

25. efflux of 6-beta-hydroxy-methyl-simvastatin-acid into bile (MAR12435)
   ATP [cytosol] + H2O [cytosol] + 6'-beta-hydroxy-methyl-simvastatin-acid form [cytosol] => ADP [cytosol] + H+ [cytosol] + Pi [cytosol] + 6'-beta-hydroxy-methyl-simvastatin-acid form [extracellular] Closed in the default model.

26. uptake of 6-exomethylene-lovastatin by hepatocytes (MAR12442)
   6'-exomethylene-lovastatin lactone form [extracellular] => 6'-exomethylene-lovastatin lactone form [cytosol]
   Evidence: PMID 16714062, 19785645 Closed in the default model.

27. conversion of lactone form of 6-exomethylene-lovastatin to acid form (MAR12440), EC 3.1.1.2
   H2O + 6'-exomethylene-lovastatin lactone form => H+ + 6'-exomethylene-lovastatin-acid form  (cytosol)
   Genes: PON3
   Evidence: PMID 9929499, 15772423, 1929403 Closed in the default model.

28. release of 6-exomethylene-lovastatin-acid form into bile (MAR12441)
   ATP [cytosol] + H2O [cytosol] + 6'-exomethylene-lovastatin-acid form [cytosol] => ADP [cytosol] + H+ [cytosol] + Pi [cytosol] + 6'-exomethylene-lovastatin-acid form [extracellular]
   Genes: ABCB1 Closed in the default model.

29. exit of 6-hydroxy-fluvastatin-glucuronide into hepatic vein for excretion in urine (MAR12445)
   6-hydroxy-fluvastatin-glucuronide [cytosol] => 6-hydroxy-fluvastatin-glucuronide [extracellular]
   Evidence: PMID 8104114, 11368292 Closed in the default model.

30. efflux of 6-hydroxy-fluvastatin into bile for excretion into faeces (MAR12447)
   ATP [cytosol] + H2O [cytosol] + 6-hydroxy-fluvastatin [cytosol] => ADP [cytosol] + H+ [cytosol] + Pi [cytosol] + 6-hydroxy-fluvastatin [extracellular] Closed in the default model.

31. oxidation of 3-alpha-iso-pravastatin to 7-hydroxy-3-alpha-iso-pravastatin in hepatocytes (MAR12457), EC 1.14.13.-
   H+ + NADPH + O2 + 3-alpha-iso-pravastatin => H2O + NADP+ + 7-hydroxy-3-alpha-iso-pravastatin  (endoplasmic reticulum)
   Genes: CYP3A4
   Evidence: PMID 9929499, 1680649, 9804052, 11192474 Closed in the default model.

32. 7HPVSitr (MAR12925)
   7-hydroxy-3-alpha-iso-pravastatin [endoplasmic reticulum] => 7-hydroxy-3-alpha-iso-pravastatin [cytosol] Closed in the default model.

33. efflux of 7-hydroxy-3-alpha-iso-pravastatin into bile (MAR12458)
   ATP [cytosol] + H2O [cytosol] + 7-hydroxy-3-alpha-iso-pravastatin [cytosol] => ADP [cytosol] + H+ [cytosol] + Pi [cytosol] + 7-hydroxy-3-alpha-iso-pravastatin [extracellular]
   Genes: ABCC2 or ABCB11 or ABCG2
   Evidence: PMID 16714062, 17177112 Closed in the default model.

34. exit of 7-hydroxy-3-alpha-iso-pravastatin into hepatic vein (MAR12459)
   7-hydroxy-3-alpha-iso-pravastatin [cytosol] => 7-hydroxy-3-alpha-iso-pravastatin [extracellular]
   Evidence: PMID 1680649, 11192473, 9804052, 16714062, 18563955 Closed in the default model.

35. uptake of allopurinol by the enterocytes (MAR12460)
   H+ [extracellular] + allopurinol [extracellular] => H+ [cytosol] + allopurinol [cytosol]
   Genes: SLC28A3
   Evidence: PMID 17655371 Closed in the default model.

36. oxidation of allopurinol to oxypurinol in hepatocytes (MAR12472), EC 1.17.3.2, 1.2.3.1
   H2O + O2 + allopurinol => H2O2 + oxypurinol  (cytosol)
   Genes: AOX1 or XDH
   Evidence: PMID 17655371

37. conjugation of oxypurinol to oxypurinol-1-riboside (MAR12802)
   oxypurinol + udp-ribose => H+ + UDP + oxypurinol-1-riboside  (cytosol)
   Evidence: PMID 17655371 Closed in the default model.

38. release of oxypurinol-1-riboside into hepatic vein (MAR12804)
   oxypurinol-1-riboside [cytosol] => oxypurinol-1-riboside [extracellular]
   Evidence: PMID 17655371 Closed in the default model.

39. conjugation of oxypurinol to oxypurinol-7-riboside (MAR12803)
   oxypurinol + udp-ribose => H+ + UDP + oxypurinol-7-riboside  (cytosol)
   Evidence: PMID 17655371 Closed in the default model.

40. release of oxypurinol-7-riboside into hepatic vein (MAR12805)
   oxypurinol-7-riboside [cytosol] => oxypurinol-7-riboside [extracellular]
   Evidence: PMID 17655371 Closed in the default model.

41. uptake of oxypurinol by hepatocytes (MAR12806)
   oxypurinol [extracellular] <=> oxypurinol [cytosol]
   Genes: SLC22A7
   Evidence: PMID 17655371

42. release of oxypurinol into portal blood (MAR12807)
   H+ [cytosol] + oxypurinol [cytosol] => H+ [extracellular] + oxypurinol [extracellular]
   Evidence: PMID 17655371 Closed in the default model.

43. uptake of allopurinol by the hepatocytes (MAR12473)
   allopurinol [extracellular] <=> allopurinol [cytosol]
   Genes: SLC22A7
   Evidence: PMID 17655371

44. uptake of allopurinol by the enterocytes (MAR12471)
   Na+ [extracellular] + allopurinol [extracellular] => Na+ [cytosol] + allopurinol [cytosol]
   Genes: SLC28A2 or SLC28A1 or SLC28A3
   Evidence: PMID 14625347, 17722647 Closed in the default model.

45. efflux of AM1Ac-cyclosporine into hepatic vein (MAR12480)
   AM1Ac (cyclosporine) [cytosol] => AM1Ac (cyclosporine) [extracellular]
   Evidence: PMID 1788988, 8361996, 8595701, 3276417 Closed in the default model.

46. efflux of AM1c-glucuronide into bile (MAR12496)
   ATP [cytosol] + H2O [cytosol] + AM1c-glucuronide (cyclosporine) [cytosol] => ADP [cytosol] + H+ [cytosol] + Pi [cytosol] + AM1c-glucuronide (cyclosporine) [extracellular]
   Evidence: PMID 8361996, 8595701, 3276417, 1788988 Closed in the default model.

47. release of S-carboxy ibuprofen glucuronide into hepatic vein (MAR12526)
   S-carboxy ibuprofen glucuronide [cytosol] => S-carboxy ibuprofen glucuronide [extracellular]
   Evidence: PMID 9515184 Closed in the default model.

48. de-lactonization of cerivastatin-M31 to cerivastatin-M23 in hepatocytes (MAR12561)
   H+ + H2O + SAH + cerivastatin-M31 => SAM + cerivastatin-M23  (cytosol)
   Evidence: PMID 9172950, 11950779, 15801541 Closed in the default model.

49. efflux of cerivastatin-M23 into bile (MAR12545)
   ATP [cytosol] + H2O [cytosol] + cerivastatin-M23 [cytosol] => ADP [cytosol] + H+ [cytosol] + Pi [cytosol] + cerivastatin-M23 [extracellular]
   Genes: ABCG2 Closed in the default model.

50. exit of cerivastatin-M23 into hepatic vein (MAR12546)
   cerivastatin-M23 [cytosol] => cerivastatin-M23 [extracellular]
   Evidence: PMID 10976657 Closed in the default model.

51. exit of deoxy-fluvastatin-dinor into hepatic vein for excretion in urine (MAR12563)
   deoxy-fluvastatin-dinor [cytosol] => deoxy-fluvastatin-dinor [extracellular]
   Evidence: PMID 8104114, 11368292 Closed in the default model.

52. efflux of N-desisopropyl-fluvastatin into bile for excretion into faeces (MAR12565)
   ATP [cytosol] + H2O [cytosol] + N-desisopropyl-fluvastatin [cytosol] => ADP [cytosol] + H+ [cytosol] + Pi [cytosol] + N-desisopropyl-fluvastatin [extracellular] Closed in the default model.

53. efflux of 31-O-Desmethyl,19-Hydroxy,37, 39-Epoxy-tacrolimus into bile (MAR12573)
   ATP [cytosol] + H2O [cytosol] + 31-O-Desmethyl,19-Hydroxy,37, 39-Epoxy-tacrolimus [cytosol] => ADP [cytosol] + H+ [cytosol] + Pi [cytosol] + 31-O-Desmethyl,19-Hydroxy,37, 39-Epoxy-tacrolimus [extracellular]
   Evidence: PMID 10348790, 17965516, 12190331, 7534100 Closed in the default model.

54. exit of 31-O-Desmethyl,19-Hydroxy,37, 39-Epoxy-tacrolimus into hepatic vein (MAR12574)
   31-O-Desmethyl,19-Hydroxy,37, 39-Epoxy-tacrolimus [cytosol] => 31-O-Desmethyl,19-Hydroxy,37, 39-Epoxy-tacrolimus [extracellular]
   Evidence: PMID 10348790, 17965516, 12190331, 7534100 Closed in the default model.

55. exit of des-isopropyl-dihydro-fluvastatin-tetranor-glucuronide into hepatic vein for excretion in urine (MAR12722)
   des-isopropyl-dihydro-fluvastatin-tetranor-glucuronide [cytosol] => des-isopropyl-dihydro-fluvastatin-tetranor-glucuronide [extracellular]
   Evidence: PMID 8104114, 11368292 Closed in the default model.

56. exit of des-isopropyl-dihydro-fluvastatin-tetranor into hepatic vein for excretion in urine (MAR12723)
   des-isopropyl-dihydro-fluvastatin-tetranor [cytosol] => des-isopropyl-dihydro-fluvastatin-tetranor [extracellular]
   Evidence: PMID 8104114, 11368292 Closed in the default model.

57. efflux of glucuronide-conjugate of 3-methoxy-acetaminophen into hepatic vein (MAR12729)
   ATP [cytosol] + H2O [cytosol] + glucuronide-conjugate of 3-methoxy-acetaminophen [cytosol] => ADP [cytosol] + H+ [cytosol] + Pi [cytosol] + glucuronide-conjugate of 3-methoxy-acetaminophen [extracellular]
   Evidence: PMID 1026559, 11215692 Closed in the default model.

58. efflux of glucuronide-thiomethyl-acetaminophen conjugate into hepatic vein (MAR12733)
   ATP [cytosol] + H2O [cytosol] + glucuronide-thiomethyl-acetaminophen conjugate [cytosol] => ADP [cytosol] + H+ [cytosol] + Pi [cytosol] + glucuronide-thiomethyl-acetaminophen conjugate [extracellular]
   Evidence: PMID 1026559, 11215692 Closed in the default model.

59. uptake of ibuprofen-R into hepatocytes (MAR12742)
   urate [cytosol] + ibuprofen-R [extracellular] => urate [extracellular] + ibuprofen-R [cytosol]
   Evidence: PMID 9918568, 21389119, 10462545, 18309312, 12883891 Closed in the default model.

60. thioesterification of ibuprofen_R in hepatocytes (MAR12737), EC 6.2.1.3
   ATP + CoA + ibuprofen-R => AMP + PPi + ibuprofen-CoA-R form  (cytosol)
   Genes: ACSL1
   Evidence: PMID 10725307, 1859831, 8381432, 18988084 Closed in the default model.

61. chiral conversion of R to S form of iburpofen in hepatocytes (MAR12741), EC 5.1.99.4
   ibuprofen-CoA-R form => ibuprofen-CoA-S form  (cytosol)
   Genes: AMACR
   Evidence: PMID 8381432, 19949916 Closed in the default model.

62. hydrolysis of ibuprofen-CoA in hepatocytes (MAR12744), EC 3.1.2.2, 3.1.2.27, 3.1.2.-
   H2O + ibuprofen-CoA-S form => CoA + H+ + ibuprofen-S  (cytosol)
   Genes: ACOT8 or ACOT2 or ACOT11 or ACOT4
   Evidence: PMID 9299485 Closed in the default model.

63. biliary excretion of ibuprofen from hepatocytes (MAR12750)
   ATP [cytosol] + H2O [cytosol] + ibuprofen-S [cytosol] => ADP [cytosol] + H+ [cytosol] + Pi [cytosol] + ibuprofen-S [extracellular]
   Evidence: PMID 20032540 Closed in the default model.

64. uptake of ibuprofen-S into hepatocytes (MAR12751)
   urate [cytosol] + ibuprofen-S [extracellular] => urate [extracellular] + ibuprofen-S [cytosol]
   Evidence: PMID 9918568, 21389119, 10462545, 18309312, 12883891 Closed in the default model.

65. IBUP_Sitr (MAR12956)
   ibuprofen-S [cytosol] => ibuprofen-S [endoplasmic reticulum] Closed in the default model.

66. glucuronidation of ibuprofen in hepatocytes (MAR12736), EC 2.4.1.17
   UDP-glucuronate + ibuprofen-S => UDP + ibuprofen acyl glucuronide  (endoplasmic reticulum)
   Genes: UGT2B7 or UGT1A9 or UGT1A3
   Evidence: PMID 21862693, 11154740, 10836148, 20926620 Closed in the default model.

67. IBUPGLUCitr (MAR12957)
   ibuprofen acyl glucuronide [endoplasmic reticulum] => ibuprofen acyl glucuronide [cytosol] Closed in the default model.

68. release of iboprofen acyl glucuronides into the portal blood (MAR12735)
   ATP [cytosol] + H2O [cytosol] + ibuprofen acyl glucuronide [cytosol] => ADP [cytosol] + H+ [cytosol] + Pi [cytosol] + ibuprofen acyl glucuronide [extracellular]
   Evidence: PMID 19889793 Closed in the default model.

69. uptake of ibuprofen acyl glucuronide into hepatocytes (MAR12734)
   ibuprofen acyl glucuronide [extracellular] => ibuprofen acyl glucuronide [cytosol] Closed in the default model.

70. oxidation of S-ibuprofen to 1-hydroxy ibuprofen (MAR12746), EC 1.14.13.-
   H+ + NADPH + O2 + ibuprofen-S => H2O + NADP+ + 1-hydroxy S-ibuprofen  (endoplasmic reticulum)
   Genes: CYP2C9
   Evidence: PMID 12296989 Closed in the default model.

71. glucuronidation of 1-hydroxy ibuprofen (MAR12333), EC 2.4.1.17
   UDP-glucuronate + 1-hydroxy S-ibuprofen => UDP + 1-hydroxy S-ibuprofen-glucuronide  (endoplasmic reticulum)
   Genes: UGT2B7 or UGT1A9 or UGT1A3
   Evidence: PMID 9515184 Closed in the default model.

72. 1HIBUPGLUitr (MAR12882)
   1-hydroxy S-ibuprofen-glucuronide [endoplasmic reticulum] => 1-hydroxy S-ibuprofen-glucuronide [cytosol] Closed in the default model.

73. release of 1-hydroxy S-ibuprofen-glucuronide into hepatic vein (MAR12332)
   1-hydroxy S-ibuprofen-glucuronide [cytosol] => 1-hydroxy S-ibuprofen-glucuronide [extracellular]
   Evidence: PMID 9515184 Closed in the default model.

74. 1HIBUP_Sitr (MAR12881)
   1-hydroxy S-ibuprofen [endoplasmic reticulum] => 1-hydroxy S-ibuprofen [cytosol] Closed in the default model.

75. release of 1-hydroxy-ibuprofen into hepatic vein (MAR12334)
   1-hydroxy S-ibuprofen [cytosol] => 1-hydroxy S-ibuprofen [extracellular]
   Evidence: PMID 9515184 Closed in the default model.

76. oxidation of S-ibuprofen to 2-hydroxy-ibuprofen in heaptocytes (MAR12747), EC 1.14.13.-, 1.14.14.1
   H+ + NADPH + O2 + ibuprofen-S => H2O + NADP+ + 2-hydroxy-S-ibuprofen  (endoplasmic reticulum)
   Genes: CYP2C9 or CYP2C8 or CYP3A4 or CYP2C19
   Evidence: PMID 9296349, 12296989, 18787056 Closed in the default model.

77. glucuronidation of S-2-hydroxy ibuprofen (MAR12355), EC 2.4.1.17
   UDP-glucuronate + 2-hydroxy-S-ibuprofen => UDP + 2-hydroxy S-ibuprofen-glucuronide  (endoplasmic reticulum)
   Genes: UGT2B7 or UGT1A9 or UGT1A3
   Evidence: PMID 9515184 Closed in the default model.

78. 2HIBUPGLUC_Sitr (MAR12888)
   2-hydroxy S-ibuprofen-glucuronide [endoplasmic reticulum] => 2-hydroxy S-ibuprofen-glucuronide [cytosol] Closed in the default model.

79. release of 2-hydroxy S-ibuprofen-glucuronide into hepatic vein (MAR12353)
   2-hydroxy S-ibuprofen-glucuronide [cytosol] => 2-hydroxy S-ibuprofen-glucuronide [extracellular]
   Evidence: PMID 9515184 Closed in the default model.

80. 2HIBUP_Sitr (MAR12887)
   2-hydroxy-S-ibuprofen [endoplasmic reticulum] => 2-hydroxy-S-ibuprofen [cytosol] Closed in the default model.

81. release of S-2-hydroxy-ibuprofen into hepatic vein (MAR12356)
   2-hydroxy-S-ibuprofen [cytosol] => 2-hydroxy-S-ibuprofen [extracellular]
   Evidence: PMID 9515184 Closed in the default model.

82. oxidation of S-ibuprofen to 3-hydroxy-ibuprofen in heaptocytes (MAR12748), EC 1.14.13.-, 1.14.14.1
   H+ + NADPH + O2 + ibuprofen-S => H2O + NADP+ + 3-hydroxy S-ibuprofen  (endoplasmic reticulum)
   Genes: CYP2C9 or CYP2C8 or CYP3A4 or CYP2C19
   Evidence: PMID 9296349, 18787056 Closed in the default model.

83. glucuronidation of S-3-hydroxy ibuprofen (MAR12367), EC 2.4.1.17
   UDP-glucuronate + 3-hydroxy S-ibuprofen => UDP + 3-hydroxy S-ibuprofen-glucuronide  (endoplasmic reticulum)
   Genes: UGT2B7 or UGT1A9 or UGT1A3
   Evidence: PMID 9515184 Closed in the default model.

84. 3HIBUPGLUC_Sitr (MAR12892)
   3-hydroxy S-ibuprofen-glucuronide [endoplasmic reticulum] => 3-hydroxy S-ibuprofen-glucuronide [cytosol] Closed in the default model.

85. release of 3-hydroxy S-ibuprofen-glucuronide into hepatic vein (MAR12365)
   3-hydroxy S-ibuprofen-glucuronide [cytosol] => 3-hydroxy S-ibuprofen-glucuronide [extracellular]
   Evidence: PMID 9515184 Closed in the default model.

86. 3HIBUP_Sitr (MAR13022)
   3-hydroxy S-ibuprofen [endoplasmic reticulum] => 3-hydroxy S-ibuprofen [cytosol] Closed in the default model.

87. release of S-3-hydroxy-ibuprofen into hepatic vein (MAR12368)
   3-hydroxy S-ibuprofen [cytosol] => 3-hydroxy S-ibuprofen [extracellular]
   Evidence: PMID 9515184 Closed in the default model.

88. oxidation of S-3-hydroxy ibuprofen to S-carboxy ibuprofen (MAR12749), EC 1.14.13.-
   O2 + 3-hydroxy S-ibuprofen => H+ + H2O + S-carboxy ibuprofen  (cytosol)
   Genes: CYP2C9
   Evidence: PMID 9515184, 12296989, 9296349 Closed in the default model.

89. release of S-carboxy ibuprofen into hepatic vein (MAR12529)
   S-carboxy ibuprofen [cytosol] => S-carboxy ibuprofen [extracellular]
   Evidence: PMID 9515184 Closed in the default model.

90. CARIBUP_Sitr (MAR12936)
   S-carboxy ibuprofen [cytosol] => S-carboxy ibuprofen [endoplasmic reticulum] Closed in the default model.

91. glucuronidation of S-carboxy ibuprofen (MAR12528), EC 2.4.1.17
   UDP-glucuronate + S-carboxy ibuprofen => UDP + S-carboxy ibuprofen glucuronide  (endoplasmic reticulum)
   Genes: UGT2B7 or UGT1A9 or UGT1A3
   Evidence: PMID 9515184 Closed in the default model.

92. passive diffusion of ibuprofen_S (MAR12752)
   ibuprofen-S [extracellular] => ibuprofen-S [cytosol]
   Evidence: PMID 20726987 Closed in the default model.

93. taurine conjugation of S-ibuprofen (MAR12745)
   taurine + ibuprofen-CoA-S form => CoA + H+ + taurine conjugate of S-ibuprofen  (cytosol) Closed in the default model.

94. release of taurine conjugate of S-ibuprofen into hepatic vein (MAR12853)
   taurine conjugate of S-ibuprofen [cytosol] => taurine conjugate of S-ibuprofen [extracellular]
   Evidence: PMID 9515184 Closed in the default model.

95. IBUP_Ritr (MAR12955)
   ibuprofen-R [cytosol] => ibuprofen-R [endoplasmic reticulum] Closed in the default model.

96. oxidation of R-ibuprofen to 2-hydroxy-ibuprofen in heaptocytes (MAR12738), EC 1.14.13.-, 1.14.14.1
   H+ + NADPH + O2 + ibuprofen-R => H2O + NADP+ + 2-hydroxy-R-ibuprofen  (endoplasmic reticulum)
   Genes: CYP2C9 or CYP2C8 or CYP3A4 or CYP2C19
   Evidence: PMID 9296349, 18787056 Closed in the default model.

97. 2HIBUP_Ritr (MAR12886)
   2-hydroxy-R-ibuprofen [endoplasmic reticulum] => 2-hydroxy-R-ibuprofen [cytosol] Closed in the default model.

98. release of R-2-hydroxy-ibuprofen into hepatic vein (MAR12354)
   2-hydroxy-R-ibuprofen [cytosol] => 2-hydroxy-R-ibuprofen [extracellular]
   Evidence: PMID 9515184 Closed in the default model.

99. oxidation of R-ibuprofen to 3-hydroxy-ibuprofen in heaptocytes (MAR12739), EC 1.14.13.-, 1.14.14.1
   H+ + NADPH + O2 + ibuprofen-R => H2O + NADP+ + 3-hydroxy R-ibuprofen  (endoplasmic reticulum)
   Genes: CYP2C9 or CYP2C8 or CYP3A4 or CYP2C19
   Evidence: PMID 9296349, 18787056 Closed in the default model.

100. 3HIBUP_Ritr (MAR12891)
   3-hydroxy R-ibuprofen [endoplasmic reticulum] => 3-hydroxy R-ibuprofen [cytosol] Closed in the default model.

101. release of R-3-hydroxy-ibuprofen into hepatic vein (MAR12366)
   3-hydroxy R-ibuprofen [cytosol] => 3-hydroxy R-ibuprofen [extracellular]
   Evidence: PMID 9515184 Closed in the default model.

102. oxidation of R-3-hydroxy ibuprofen to R-carboxy ibuprofen (MAR12740), EC 1.14.13.-
   O2 + 3-hydroxy R-ibuprofen => H+ + H2O + R-carboxy ibuprofen  (cytosol)
   Genes: CYP2C9
   Evidence: PMID 9515184, 12296989, 9296349 Closed in the default model.

103. release of R-carboxy ibuprofen into hepatic vein (MAR12527)
   R-carboxy ibuprofen [cytosol] => R-carboxy ibuprofen [extracellular]
   Evidence: PMID 9515184 Closed in the default model.

104. passive diffusion of ibuprofen_R (MAR12743)
   ibuprofen-R [extracellular] => ibuprofen-R [cytosol]
   Evidence: PMID 20726987 Closed in the default model.

105. uptake of Losartan-E3174 into hepatocytes via diffusion (MAR12755)
   Losartan-E3174/ losartan-M6 [extracellular] => Losartan-E3174/ losartan-M6 [cytosol]
   Evidence: PMID 16029066 Closed in the default model.

106. efflux of Losartan-N1-glucuronide into hepatic vein (MAR12759)
   Losartan-N1-glucuronide [cytosol] => Losartan-N1-glucuronide [extracellular]
   Evidence: PMID 9918907, 16029066, 9518174, 1352222 Closed in the default model.

107. efflux of Losartan-M1 into hepatic vein (MAR12762)
   Losartan-M1 [cytosol] => Losartan-M1 [extracellular]
   Evidence: PMID 9918907, 16029066, 9518174, 1352222 Closed in the default model.

108. efflux of Losartan-M2 into hepatic vein (MAR12764)
   Losartan-M2 [cytosol] => Losartan-M2 [extracellular]
   Evidence: PMID 9918907, 16029066, 9518174, 1352222 Closed in the default model.

109. efflux of Losartan-M4 (glucuronide derivative) into hepatic vein (MAR12766)
   Losartan-M4 (glucuronide derivative) [cytosol] => Losartan-M4 (glucuronide derivative) [extracellular]
   Evidence: PMID 9918907, 16029066, 9518174, 1352222 Closed in the default model.

110. efflux of Losartan-M5 into hepatic vein (MAR12768)
   Losartan-M5 [cytosol] => Losartan-M5 [extracellular]
   Evidence: PMID 9918907, 16029066, 9518174, 1352222 Closed in the default model.

111. uptake of Losartan-N2-glucuronide / Losartan-M7 into hepatocytes via diffusion (MAR12769)
   Losartan-N2-glucuronide / Losartan-M7 [extracellular] => Losartan-N2-glucuronide / Losartan-M7 [cytosol]
   Evidence: PMID 16029066 Closed in the default model.

112. efflux of N-desmethyl-rosuvastatin into bile (MAR12793)
   ATP [cytosol] + H2O [cytosol] + N-desmethyl-rosuvastatin [cytosol] => ADP [cytosol] + H+ [cytosol] + Pi [cytosol] + N-desmethyl-rosuvastatin [extracellular]
   Genes: ABCG2 Closed in the default model.

113. oxidation of nifepine to nitropyridine metabolite in hepatocytes (MAR12801)
   NADP+ + nifedipine => H+ + NADPH + Nitropyridine metabolite of nifedipine  (cytosol)
   Evidence: PMID 3203042, 12814972, 3609112 Closed in the default model.

114. exit of nitropyridine metabolite of nifedipine into portal vein (MAR12799)
   Nitropyridine metabolite of nifedipine [cytosol] => Nitropyridine metabolite of nifedipine [extracellular]
   Evidence: PMID 3203042 Closed in the default model.

115. NFDNPYitr (MAR12971)
   Nitropyridine metabolite of nifedipine [cytosol] => Nitropyridine metabolite of nifedipine [endoplasmic reticulum] Closed in the default model.

116. demethylation of nitropyridine metabolite of nifedipine in hepatocytes (MAR12796)
   SAH + Nitropyridine metabolite of nifedipine => SAM + acid metabolite of nifedipine  (endoplasmic reticulum)
   Evidence: PMID 3203042, 12814972, 3609112 Closed in the default model.

117. oxidation of acid metabolite of nifedipine in hepatocytes (MAR12794), EC 1.14.13.-, 1.14.14.1
   H+ + NADPH + O2 + acid metabolite of nifedipine => H2O + NADP+ + hydroxy metabolite of nifedipine  (endoplasmic reticulum)
   Genes: CYP3A5 or CYP3A4
   Evidence: PMID 3203042, 12814972, 3609112 Closed in the default model.

118. NFDOHitr (MAR12972)
   hydroxy metabolite of nifedipine [endoplasmic reticulum] => hydroxy metabolite of nifedipine [cytosol] Closed in the default model.

119. lactonization of hydroxy metabolite of nifedipine in hepatocytes (MAR12797)
   H+ + hydroxy metabolite of nifedipine => H2O + lactone form of nifedipine  (cytosol)
   Evidence: PMID 3203042, 12814972, 3609112 Closed in the default model.

120. exit of lactone form of nifedipine into portal vein (MAR12798)
   lactone form of nifedipine [cytosol] => lactone form of nifedipine [extracellular]
   Evidence: PMID 3203042 Closed in the default model.

121. exit of hydroxy metabolite of nifedipine into portal vein (MAR12800)
   hydroxy metabolite of nifedipine [cytosol] => hydroxy metabolite of nifedipine [extracellular]
   Evidence: PMID 3203042 Closed in the default model.

122. NFDACitr (MAR12999)
   acid metabolite of nifedipine [endoplasmic reticulum] => acid metabolite of nifedipine [cytosol] Closed in the default model.

123. exit of acid metabolite of nifedipine into portal vein (MAR12795)
   acid metabolite of nifedipine [cytosol] => acid metabolite of nifedipine [extracellular]
   Evidence: PMID 3203042 Closed in the default model.

124. efflux of pitavastatin-M3 into bile (MAR12816)
   ATP [cytosol] + H2O [cytosol] + pitavastatin-M3 [cytosol] => ADP [cytosol] + H+ [cytosol] + Pi [cytosol] + pitavastatin-M3 [extracellular]
   Genes: ABCG2 Closed in the default model.

125. efflux of rosuvastatin-5S-lactone into bile (MAR12831)
   ATP [cytosol] + H2O [cytosol] + rosuvastatin-5S-lactone [cytosol] => ADP [cytosol] + H+ [cytosol] + Pi [cytosol] + rosuvastatin-5S-lactone [extracellular]
   Genes: ABCG2 Closed in the default model.

126. conversion of lactone to open acid form of rosuvastatin (MAR12832), EC 3.1.1.81
   2 H2O + rosuvastatin-5S-lactone => 2 H+ + rosuvastatin  (cytosol)
   Genes: PON3
   Evidence: PMID 14693307, 11256847, 22108655, 11950779, 15801541 Closed in the default model.

127. efflux of rosuvastatin by BCRP from the enterocytes into lumen (MAR12828)
   ATP [cytosol] + H2O [cytosol] + rosuvastatin [cytosol] => ADP [cytosol] + H+ [cytosol] + Pi [cytosol] + rosuvastatin [extracellular]
   Genes: ABCG2 Closed in the default model.

128. uptake of rosuvastatin by enterocytes (MAR12835)
   HCO3- [cytosol] + rosuvastatin [extracellular] => HCO3- [extracellular] + rosuvastatin [cytosol]
   Genes: SLCO1A2 or SLCO2B1 Closed in the default model.

129. exit of rosuvastatin into hepatic vein (MAR12834)
   rosuvastatin [cytosol] => rosuvastatin [extracellular]
   Evidence: PMID 11256847, 14693307 Closed in the default model.

130. RSVitr (MAR13018)
   rosuvastatin [cytosol] => rosuvastatin [endoplasmic reticulum] Closed in the default model.

131. demethylation of rosuvastatin in hepatocytes (MAR12792), EC 1.14.13.-
   H+ + NADPH + O2 + 2 SAH + rosuvastatin => H2O2 + NADP+ + 2 SAM + N-desmethyl-rosuvastatin  (endoplasmic reticulum)
   Genes: CYP2C9 or CYP2C19
   Evidence: PMID 14693307, 11256847, 22108655 Closed in the default model.

132. glucuronidation of rosuvastatin in hepatocytes (MAR12829)
   2 UDP-glucuronate + rosuvastatin => 2 UDP + rosuvastatin-glucuronide  (endoplasmic reticulum)
   Evidence: PMID 14693307, 11256847, 22108655 Closed in the default model.

133. spontaneous conversion to rosuvastatin-5S-lactone in hepatocytes (MAR12830)
   rosuvastatin-glucuronide => 2 glucuronate + rosuvastatin-5S-lactone  (endoplasmic reticulum)
   Evidence: PMID 14693307, 11256847, 22108655, 11950779, 15801541 Closed in the default model.

134. beta-glucuronidase of rosuvastatin-glucuronide in hepatocytes (MAR12833)
   2 H2O + rosuvastatin-glucuronide => 2 glucuronate + 2 H+ + rosuvastatin  (endoplasmic reticulum)
   Evidence: PMID 14693307, 11256847, 22108655, 11950779, 15801541 Closed in the default model.

135. efflux of thiomethyl-sulphoxide-acetaminophen-glucuronide into hepatic vein (MAR12872)
   ATP [cytosol] + H2O [cytosol] + thiomethyl-sulphoxide-acetaminophen-glucuronide [cytosol] => ADP [cytosol] + H+ [cytosol] + Pi [cytosol] + thiomethyl-sulphoxide-acetaminophen-glucuronide [extracellular]
   Evidence: PMID 1026559, 11215692 Closed in the default model.

136. 3HPVSCOAitm (MAR12895)
   3'-S-hydroxy-pravastatin-CoA [mitochondria] <=> 3'-S-hydroxy-pravastatin-CoA [cytosol]

137. 3HPVSCOAitx (MAR12896)
   3'-S-hydroxy-pravastatin-CoA [cytosol] => 3'-S-hydroxy-pravastatin-CoA [peroxisome] Closed in the default model.

138. beta oxidation of 3-S-hydroxy-pravastatin-CoA to tetranor-CoA in hepatocytes, peroxisomes (MAR12372), EC 1.3.3.6, 4.2.1.17, 1.1.1.35, 2.3.1.16
   2 CoA + 2 H2O + 2 NAD+ + O2 + 3'-S-hydroxy-pravastatin-CoA => 2 acetyl-CoA + 2 H+ + 2 H2O2 + 2 NADH + 3'-S-hydroxy-pravastatin-tetranor-CoA  (peroxisome)
   Genes: ACAA1 or EHHADH or HSD17B4 or ACOX1
   Evidence: PMID 1680649 Closed in the default model.

139. 3HPVSTETCOAitx (MAR12898)
   3'-S-hydroxy-pravastatin-tetranor-CoA [peroxisome] => 3'-S-hydroxy-pravastatin-tetranor-CoA [cytosol] Closed in the default model.

140. 3ISPVSitr (MAR12900)
   3-alpha-iso-pravastatin [endoplasmic reticulum] => 3-alpha-iso-pravastatin [cytosol] Closed in the default model.

141. efflux of 3-alpha-iso-pravastatin into bile (MAR12383)
   ATP [cytosol] + H2O [cytosol] + 3-alpha-iso-pravastatin [cytosol] => ADP [cytosol] + H+ [cytosol] + Pi [cytosol] + 3-alpha-iso-pravastatin [extracellular]
   Genes: ABCC2 or ABCB11 or ABCG2
   Evidence: PMID 16714062, 17177112 Closed in the default model.

142. uptake of 3-alpha-iso-pravastatin by hepatocytes (MAR12385)
   HCO3- [cytosol] + 3-alpha-iso-pravastatin [extracellular] => HCO3- [extracellular] + 3-alpha-iso-pravastatin [cytosol]
   Genes: SLCO1B1 or SLCO2B1
   Evidence: PMID 17177112 Closed in the default model.

143. 3-alpha-iso-pravastatin exit into portal blood (MAR12384)
   3-alpha-iso-pravastatin [cytosol] => 3-alpha-iso-pravastatin [extracellular]
   Evidence: PMID 11192473 Closed in the default model.

144. 3OHACMPitr (MAR12902)
   3-hydroxy-acetaminophen [cytosol] => 3-hydroxy-acetaminophen [endoplasmic reticulum] Closed in the default model.

145. 5OHFVSGLUitr (MAR12911)
   5-hydroxy-fluvastatin-glucuronide [cytosol] => 5-hydroxy-fluvastatin-glucuronide [endoplasmic reticulum] Closed in the default model.